Steroid biosynthesis in Herbaspirillum huttiense
Subsystem of 863372.38 (emmamglass/ProbioticsAndWomensHealth), a genome-scale metabolic model of Herbaspirillum huttiense. It holds 4 reactions and 1 gene.
The model file names no subsystems; reactions are grouped by the subsystem or pathway that their identifiers have in BiGG, VMH, KEGG or MetaCyc, so a group may be only a fragment of its pathway.
Identifiers like hhy:Halhy_6584 are KEGG genes, often of other species, which seem to stand in for this genome's matching genes.

1. 5alpha-cholest-7-en-3beta-ol, NAD(P)H:oxygen 5-oxidoreductase (rxn15679_c), EC 1.14.21.6
   Episterol + NADP <=> 5-Dehydroepisterol + NADPH + H+  (cytosol)
   Genes: hhy:Halhy_6584

2. R07491 (rxn33738_c), EC 1.14.21.6, 1.3.3.-
   Episterol <=> 2 H+ + 5-Dehydroepisterol  (cytosol)
   Genes: hhy:Halhy_6584

3. rxn07317 (rxn07317_c), EC 1.14.21.6
   delta7-Avenasterol <=> 5-Dehydroavenasterol + 2 H+  (cytosol)
   Genes: hhy:Halhy_6584

4. Delta7-Sterol-C5(6)-Desaturase (rxn35629_c), EC 1.14.21.6
   Lathosterol + NADPH + O2 + H+ => Provitamin D3 + 2 H2O + NADP  (cytosol)
   Genes: hhy:Halhy_6584